Peptidoglycan biosynthesis in Listeria monocytogenes serotype 1/2a str. 95-0093
Subsystem of 1196177.3 (emmamglass/PATHGENN), a genome-scale metabolic model of Listeria monocytogenes serotype 1/2a str. 95-0093. It holds 8 reactions and 10 genes.
The model file names no subsystems; reactions are grouped by the subsystem or pathway that their identifiers have in BiGG, VMH, KEGG or MetaCyc, so a group may be only a fragment of its pathway.
The model names genes by KEGG entries, such as kim:G3T16_04170. These are probably homologs, not this organism's own genes.

reaction | equation | compartment | EC | gene rule | PMID
Udp-N-Acetylmuramoyl-L-Alanyl-D-Glutamyl-L-Lysine:Alanyl-D-Alanine Ligase (Adp-Forming) | UDP-N-acetylmuramoyl-L-alanyl-D-glutamyl-L-lysine + ATP + Ala-Ala ⇌ UDP-N-acetylmuramoyl-L-alanyl-D-glutamyl-L-lysyl-D-alanyl-D-alanine + ADP + Phosphate + H+ | cytosol | 6.3.2.10 | kim:G3T16_04170 or hmo:HM1_1592 or lmn:LM5578_0935 or halk:CUU95_12670 or dsf:UWK_01734 | -
Undecaprenyl-diphosphate phosphohydrolase | Bactoprenyl diphosphate + H2O → Phosphate + 2 H+ + Undecaprenylphosphate | cytosol | 3.6.1.27 | lmo:lmo2017 or lmn:LM5578_1770 | -
Udpmurac(Oyl-L-Ala-D-Gamma-Glu-L-Lys-D-Ala-D-Ala):Undecaprenyl-Phosphate Phospho-N-Acetylmuramoyl-Pentapeptide-Transferase | Undecaprenylphosphate + UDPMurAc(oyl-L-Ala-D-gamma-Glu-L-Lys-D-Ala-D-Ala) ⇌ MurAc(oyl-L-Ala-D-gamma-Glu-L-Lys-D-Ala-D-Ala)-diphospho- undecaprenol + UMP | cytosol | 2.7.8.13 | lmo:lmo2037 | -
Udp-N-Acetylmuramoyl-L-Alanyl-Gamma-D-Glutamyl-Meso-2,6-Diaminopimeloyl-D-Alanyl-D-Alanine:Undecaprenyl-Phosphate Phospho-N-Acetylmuramoyl-Pentapeptide-Transferase | UDP-N-acetylmuramoyl-L-alanyl-D-glutamyl-6-carboxy-L-lysyl-D-alanyl- D-alanine + Undecaprenylphosphate ⇌ Undecaprenyl-diphospho-N-acetylmuramoyl-L-alanyl-D-glutamyl-meso-2-6-diaminopimeloyl-D-alanyl-D-alanine + UMP | cytosol | 2.7.8.13 | lmo:lmo2037 | -
Udp-N-Acetyl-D-Glucosamine:Undecaprenyl-Diphospho-N-Acetylmuramoyl-L-Alanyl-Gamma-D-Glutamyl-Meso-2,6-Diaminopimeloyl-D-Alanyl-D-Alanine 4-Beta-N-Acetylglucosaminlytransferase | Undecaprenyl-diphospho-N-acetylmuramoyl-L-alanyl-D-glutamyl-meso-2-6-diaminopimeloyl-D-alanyl-D-alanine + UDP-N-acetylglucosamine ⇌ Undecaprenyl-diphospho-N-acetylmuramoyl--N-acetylglucosamine-L-ala-D-glu-meso-2-6-diaminopimeloyl-D-ala-D-ala + UDP | cytosol | 2.4.1.227 | lxy:O159_16300 or lmn:LM5578_2238 | -
Udp-N-Acetyl-D-Glucosamine:N-Acetyl-Alpha-D-Muramyl(Oyl-L-Ala-Gamma-D-Glu-L-Lys-D-Ala-D-Ala)-Diphosphoundecaprenol 4-Beta-N-Acetylglucosaminlytransferase | UDP-N-acetylglucosamine + MurAc(oyl-L-Ala-D-gamma-Glu-L-Lys-D-Ala-D-Ala)-diphospho- undecaprenol ⇌ Undecaprenyl-diphospho-N-acetylmuramoyl-(N-acetylglucosamine)-L-alanyl-gamma-D-glutamyl-L-lysyl-D-alanyl-D-alanine + UDP | cytosol | 2.4.1.227 | lxy:O159_16300 or lmn:LM5578_2238 | -
UDP-N-acetylmuramoyl-L-alanyl-D-glutamate:L-lysine ligase | ATP + L-Lysine + UDP-N-acetylmuramoyl-L-alanyl-D-glutamate → UDP-N-acetylmuramoyl-L-alanyl-gamma-D-glutamyl-L-lysine + ADP + Phosphate + H+ | cytosol | 6.3.2.7 | - | -
UDP-N-acetylmuramoyl-L-alanyl-D-glutamyl-L-lysine:alanyl-D-alanine | UDP-N-acetylmuramoyl-L-alanyl-gamma-D-glutamyl-L-lysine + ATP + Ala-Ala → UDPMurAc(oyl-L-Ala-D-gamma-Glu-L-Lys-D-Ala-D-Ala) + ADP + Phosphate + H+ | cytosol | 6.3.2.10 | - | -

Genes: lmo:lmo2037, kim:G3T16_04170, hmo:HM1_1592, lmn:LM5578_0935, halk:CUU95_12670, dsf:UWK_01734, lmo:lmo2017, lmn:LM5578_1770, lxy:O159_16300, lmn:LM5578_2238